Cysteine Metabolism in Bifidobacterium longum DJO10A
Subsystem of Bifidobacterium longum DJO10A (maitevs/proyecto_redes), a genome-scale metabolic model of Bifidobacterium longum DJO10A. It holds 4 reactions and 5 genes.
The model file names no subsystems; reactions are grouped by the subsystem or pathway that their identifiers have in BiGG, VMH, KEGG or MetaCyc, so a group may be only a fragment of its pathway.

1. Alanyl Aminopeptidase (Cys-Gly) (AMPTASECG), EC 3.4.11.1, 3.4.11.2, 3.4.11.23
   L-cysteinylglycine + Water -> L-cysteine + Glycine  (cytosol)
   Genes: 6666666_58915_peg_938 or 6666666_58915_peg_988 or 6666666_58915_peg_938 or 6666666_58915_peg_1968

2. Cysteine Desulfhydrase (CYSDS), EC 4.4.1.1, 4.4.1.28, 4.4.1.8
   L-cysteine + Water -> Hydrosulfide + Ammonium + Pyruvate  (cytosol)
   Genes: 6666666_58915_peg_116

3. Cysteine synthase (CYSS), EC 2.5.1.47, 2.5.1.65
   O-Acetylserine + Hydrosulfide -> Acetate + L-cysteine + Proton  (cytosol)
   Genes: 6666666_58915_peg_952

4. 3', 5'-Bisphosphate Nucleotidase (BPNT), EC 3.1.3.7, 3.1.3.97
   Water + Adenosine 3,5-bismonophosphate(4-) -> AMP + Hydrogenphosphate  (cytosol)